One subsystem of Gut microbiome atlas model msp_0027, a genome-scale metabolic model of Parabacteroides merdae (metagenomic species pangenome msp_0027): 3 reactions.
The model file names no subsystems; reactions are grouped by the subsystem or pathway that their identifiers have in BiGG, VMH, KEGG or MetaCyc, so a group may be only a fragment of its pathway.

1. 4-Nitrophenyl phosphate phosphohydrolase, EC 3.1.3.1, 3.1.3.2, 3.1.3.41
   H2O + 4-Nitrophenyl phosphate -> Phosphate + H+ + PNP  (cytosol)

2. NADPH:p-benzoquinone oxidoreductase, EC 1.6.5.6, 1.6.5.2
   NADPH + H+ + Chinone -> NADP + Quinol  (cytosol)

3. Acylamide aminohydrolase, EC 3.5.1.4
   H2O + Benzamide -> NH3 + Benzoate  (cytosol)

Subsystem: Aminobenzoate degradation